Glutamate metabolism in Helicobacter pylori Aklavik86
Subsystem of AGORA2 Helicobacter pylori Aklavik86, a genome-scale metabolic model of Helicobacter pylori Aklavik86, version 2.01. It holds 7 reactions and 8 genes.
Reactions are grouped by the subsystem they have in other AGORA2 strains.

1. glutamate racemase (GLUR), EC 5.1.1.3
   D-Glutamate <=> L-glutamate  (cytoplasm)
   Genes: 1055532.3.806.peg

2. ATP:L-glutamate 1-phosphotransferase (G1PT)
   ATP + L-glutamate + H+ <=> ADP + L-Glutamyl 1-phosphate  (cytoplasm)
   Genes: WP_015087685.1 or HPAKL86_RS07155

3. Glutamine Synthetase (GLNS), EC 6.3.1.2
   ATP + L-glutamate + Ammonium => ADP + L-glutamine + H+ + phosphate  (cytoplasm)
   Genes: 1055532.3.798_18.peg

4. Glutamate Decarboxylase (GLUDC), EC 4.1.1.15
   L-glutamate + H+ => 4-Aminobutanoate + CO2  (cytoplasm)
   Genes: WP_015087372.1 or HPAKL86_RS05255

5. glutamate dehydrogenase (NADP) (GLUDy), EC 1.4.1.4
   L-glutamate + H2O + NADP+ <=> 2-Oxoglutarate + H+ + NADPH + Ammonium  (cytoplasm)
   Genes: 1055532.3.1150_8.peg

6. 1-pyrroline-5-carboxylate dehydrogenase (P5CD), EC 1.5.1.12
   1-Pyrroline-5-carboxylate + 2 H2O + NAD+ => L-glutamate + H+ + NADH  (cytoplasm)
   Genes: HPAKL86_RS01485

7. 1-pyrroline-5-carboxylate dehydrogenase (PUTA3), EC 1.5.1.12
   L-Glutamate 5-semialdehyde + H2O + NAD+ => L-glutamate + 2 H+ + NADH  (cytoplasm)
   Genes: HPAKL86_RS01485

Genes: WP_015087685.1, HPAKL86_RS07155, 1055532.3.798_18.peg, WP_015087372.1, HPAKL86_RS05255, 1055532.3.1150_8.peg, 1055532.3.806.peg, HPAKL86_RS01485